One subsystem of AGORA2 Bacillus cereus VDM053, a genome-scale metabolic model of Bacillus cereus VDM053, version 2.01: 21 reactions and 47 genes.

1. Acetyl Coenzyme A C-Acetyltransferase, EC 2.3.1.9
   2 Acetyl-CoA <-> Acetoacetyl-CoA + CoA  (cytosol)
   Genes: IKQ_RS29845 or (IKQ_RS28135 or IKQ_RS16265 or IKQ_RS19085 or IKQ_RS21410) or (IKQ_RS16265 or IKQ_RS28135 or WP_033670729.1 or IKQ_RS21410 or WP_001077976.1 or IKQ_RS19085 or WP_000552067.1 or WP_016129772.1 or WP_001206340.1)

2. 2-Aminomuconate Reductase, EC 1.5.1.-
   2-aminomuconate(2-) + H2O + H+ + NADPH -> 2-oxoadipate(2-) + NADP+ + Ammonium  (cytosol)
   Genes: WP_000259543.1

3. anthranilate synthase, EC 4.1.3.27
   chorismate + L-glutamine -> anthranilate + L-glutamate + H+ + Pyruvate  (cytosol)
   Genes: 1053249.3.1461_1.peg or 1053249.3.1462_2.peg

4. anthranilate phosphoribosyltransferase, EC 2.4.2.18
   anthranilate + 5-Phospho-alpha-D-ribose 1-diphosphate -> Diphosphate + N-(5-Phospho-D-ribosyl)anthranilate  (cytosol)
   Genes: 1053249.3.1463_5.peg

5. phosphoribosylanthranilate isomerase, EC 5.3.1.24
   N-(5-Phospho-D-ribosyl)anthranilate <-> 1-(2-Carboxyphenylamino)-1-deoxy-D-ribulose 5-phosphate  (cytosol)
   Genes: 1053249.3.1465_6.peg

6. indole-3-glycerol-phosphate synthase, EC 4.1.1.48
   1-(2-Carboxyphenylamino)-1-deoxy-D-ribulose 5-phosphate + H+ -> C-(3-Indolyl)-glycerol 3-phosphate + CO2 + H2O  (cytosol)
   Genes: 1053249.3.1464_9.peg

7. tryptophan synthase (indoleglycerol phosphate), EC 4.2.1.20
   C-(3-Indolyl)-glycerol 3-phosphate + L-serine -> Glyceraldehyde 3-phosphate + H2O + L-tryptophan  (cytosol)
   Genes: 1053249.3.1466_11.peg or 1053249.3.1467_10.peg

8. (1S,2R)-1-C-(indol-3-yl)glycerol 3-phosphate, EC 4.2.1.20
   C-(3-Indolyl)-glycerol 3-phosphate <-> Glyceraldehyde 3-phosphate + Indole  (cytosol)
   Genes: (IKQ_RS07450 and IKQ_RS07445) or IKQ_RS23575

9. tryptophan synthase (indole), EC 4.2.1.122, 4.2.1.20
   Indole + L-serine -> H2O + L-tryptophan  (cytosol)
   Genes: (IKQ_RS07450 and IKQ_RS07445) or IKQ_RS23575

10. Tryptophan 2-monooxygenase, EC 1.13.12.3
   O2 + L-tryptophan -> CO2 + H2O + Indole-3-acetamide  (cytosol)
   Genes: IKQ_RS11125 or IKQ_RS10605

11. L-Tryptophan:Oxygen 2, 3-Oxidoreductase (Decyclizing), EC 1.13.11.11, 1.13.11.52
   O2 + L-tryptophan -> N-formyl-L-kynurenine  (cytosol)
   Genes: (WP_000661975.1 or IKQ_RS14865) or (WP_000661975.1 or IKQ_RS14865)

12. N-Formyl-L-Kynurenine Amidohydrolase, EC 3.5.1.9
   N-formyl-L-kynurenine + H2O -> L-kynurenine + Formate + H+  (cytosol)
   Genes: IKQ_RS14870

13. anthranilate synthase 2, EC 4.1.3.27
   chorismate + Ammonium -> anthranilate + H2O + H+ + Pyruvate  (cytosol)
   Genes: (IKQ_RS07425 and IKQ_RS07420) or (IKQ_RS12900 or WP_016129366.1)

14. 5-(2-Formylethyl)-4,6-dihydroxypicolinate: NADP+ Oxidoreductase
   5-(beta-Formylethyl)-4,6-dihydroxypicolinate + H2O + NADP+ <-> 5-(beta-Carboxyethyl)-4,6-dihydroxypicolinate + 2 H+ + NADPH  (cytosol)
   Genes: WP_000591695.1 or WP_000414857.1 or IKQ_RS20045 or IKQ_RS13320

15. 5-(2-Formylethyl)-4,6-dihydroxypicolinate: NAD+ Oxidoreductase
   5-(beta-Formylethyl)-4,6-dihydroxypicolinate + H2O + NAD+ <-> 5-(beta-Carboxyethyl)-4,6-dihydroxypicolinate + 2 H+ + NADH  (cytosol)
   Genes: WP_000591695.1 or WP_000414857.1 or IKQ_RS13320 or IKQ_RS20045

16. 3-Hydroxy-L-Kynurenine Hydrolase, EC 3.7.1.3
   H2O + 3-hydroxy-L-kynurenine -> 3-hydroxyanthranilate + L-alanine  (cytosol)
   Genes: WP_016129606.1 or IKQ_RS14875

17. 3-Hydroxyanthranilate 3, 4-Dioxygenase, EC 1.13.11.6
   3-hydroxyanthranilate + O2 -> cis,cis-2-amino-3-(3-oxoprop-1-enyl)but-2-enedioate + H+  (cytosol)
   Genes: (WP_000047731.1 or IKQ_RS11360) or (IKQ_RS11360 or WP_000047731.1)

18. Picolinic Acid Decarboxylase, EC 4.1.1.45
   cis,cis-2-amino-3-(3-oxoprop-1-enyl)but-2-enedioate + H+ -> 2-aminomuconate 6-semialdehyde(1-) + CO2  (cytosol)
   Genes: WP_000108818.1

19. Quinolinate Synthase (Eukaryotic)
   cis,cis-2-amino-3-(3-oxoprop-1-enyl)but-2-enedioate -> H2O + H+ + quinolinate(2-)  (cytosol)
   Genes: WP_000047731.1 or IKQ_RS11360

20. Catalase, EC 1.11.1.6
   2 3-hydroxyanthranilate + 4 O2 -> Cinnavalininate + 2 Hydrogen peroxide + 4 H+ + 2 superoxide  (cytosol)
   Genes: WP_000343590.1 or IKQ_RS16155 or WP_000184218.1 or IKQ_RS07010 or IKQ_RS16730 or IKQ_RS25110

21. serotonin O-methyltransferase
   5-Methyltetrahydrofolate + Serotonin <-> 5-Methoxytryptamine + H+ + 5,6,7,8-Tetrahydrofolate  (cytosol)
   Genes: WP_000428762.1 or IKQ_RS07280

Subsystem: Tryptophan metabolism